A KEGG organism pathway
Organism: Porphyrobacter sp. HT-58-2 (Prokaryotes > Bacteria > Alphaproteobacteria > Porphyrobacter)
Genes are placed on KEGG's reference pathway by orthology. The organism may not use every step.

Reactions
* Androstenedione => Androsta-1,4-diene-3,17-dione. Androstenedione + Acceptor <=> Androsta-1,4-diene-3,17-dione + Reduced acceptor (R09884, EC 1.3.99.4). Catalysed by 3-oxosteroid 1-dehydrogenase: CHX26_05380.
* Androsta-1,4-diene-3,17-dione => 9alpha-Hydroxyandrosta-1,4-diene-3,17-dione. Androsta-1,4-diene-3,17-dione + 2 Reduced ferredoxin + 2 H+ + Oxygen <=> 9alpha-Hydroxyandrosta-1,4-diene-3,17-dione + 2 Oxidized ferredoxin + H2O (R09860, EC 1.14.15.30). Catalysed by 3-ketosteroid 9alpha-monooxygenase subunit A: CHX26_05450.
* 3-Hydroxy-9,10-secoandrosta-1,3,5(10)-triene-9,17-dione => 3,4-Dihydroxy-9,10-secoandrosta-1,3,5(10)-triene-9,17-dione. 3-Hydroxy-9,10-secoandrosta-1,3,5(10)-triene-9,17-dione + Reduced FMN + Oxygen <=> 3,4-Dihydroxy-9,10-secoandrosta-1,3,5(10)-triene-9,17-dione + FMN + H2O (R09819, EC 1.14.14.12). Catalysed by 3-hydroxy-9,10-secoandrosta-1,3,5(10)-triene-9,17-dione monooxygenase: CHX26_05305.
* 3,4-Dihydroxy-9,10-secoandrosta-1,3,5(10)-triene-9,17-dione => 3-Hydroxy-5,9,17-trioxo-4,5:9,10-disecoandrosta-1(10),2-dien-4-oate. 3,4-Dihydroxy-9,10-secoandrosta-1,3,5(10)-triene-9,17-dione + Oxygen <=> 3-Hydroxy-5,9,17-trioxo-4,5:9,10-disecoandrosta-1(10),2-dien-4-oate (R04597, EC 1.13.11.25). Catalysed by 3,4-dihydroxy-9,10-secoandrosta-1,3,5(10)-triene-9,17-dione 4,5-dioxygenase: CHX26_05295.
* 3-Hydroxy-5,9,17-trioxo-4,5:9,10-disecoandrosta-1(10),2-dien-4-oate => 3-[(3aS,4S,7aS)-7a-Methyl-1,5-dioxo-octahydro-1H-inden-4-yl]propanoate. 3-Hydroxy-5,9,17-trioxo-4,5:9,10-disecoandrosta-1(10),2-dien-4-oate + H2O <=> 3-[(3aS,4S,7aS)-7a-Methyl-1,5-dioxo-octahydro-1H-inden-4-yl]propanoate + (2Z,4Z)-2-Hydroxyhexa-2,4-dienoate (R09883, EC 3.7.1.17). Catalysed by 4,5:9,10-diseco-3-hydroxy-5,9,17-trioxoandrosta-1(10),2-diene-4-oate hydrolase: CHX26_05310.
* 3-[(3aS,4S,7aS)-7a-Methyl-1,5-dioxo-octahydro-1H-inden-4-yl]propanoate => 3-[(3aS,4S,7aS)-7a-Methyl-1,5-dioxo-octahydro-1H-inden-4-yl]propanoyl-CoA. ATP + 3-[(3aS,4S,7aS)-7a-Methyl-1,5-dioxo-octahydro-1H-inden-4-yl]propanoate + CoA <=> AMP + Diphosphate + 3-[(3aS,4S,7aS)-7a-Methyl-1,5-dioxo-octahydro-1H-inden-4-yl]propanoyl-CoA (R10769, EC 6.2.1.41). Catalysed by HIP---CoA ligase: CHX26_05220.
* 3-[(3aS,4S,7aS)-7a-Methyl-1,5-dioxo-octahydro-1H-inden-4-yl]propanoyl-CoA <=> 3-[(3aS,4S,5R,7aS)-5-Hydroxy-7a-methyl-1-oxooctahydro-1H-inden-4-yl]propanoyl-CoA (R13475, EC 1.1.-.-). Catalysed by hydroxylacyl dehydrogenase: CHX26_05235.
* 3-[(3aS,4S,5R,7aS)-5-Hydroxy-7a-methyl-1-oxooctahydro-1H-inden-4-yl]propanoyl-CoA => (2E)-3-[(3aS,4S,5R,7aS)-5-Hydroxy-7a-methyl-1-oxooctahydro-1H-inden-4-yl]prop-2-enoyl-CoA. 3-[(3aS,4S,5R,7aS)-5-Hydroxy-7a-methyl-1-oxooctahydro-1H-inden-4-yl]propanoyl-CoA + Acceptor <=> (2E)-3-[(3aS,4S,5R,7aS)-5-Hydroxy-7a-methyl-1-oxooctahydro-1H-inden-4-yl]prop-2-enoyl-CoA + Reduced acceptor (R13476, EC 1.3.99.-). Catalysed by 5OH-HIP-CoA dehydrogenase: CHX26_05240.
* 3-[(3aS,4S,5R,7aS)-5-Hydroxy-7a-methyl-1-oxooctahydro-1H-inden-4-yl]-3-hydroxypropanoyl-CoA <=> 3-[(3aS,4S,5R,7aS)-5-Hydroxy-7a-methyl-1-oxooctahydro-1H-inden-4-yl]-3-oxopropanoyl-CoA (R13478). Catalysed by 3-hydroxyl acyl-CoA dehydrogenase: CHX26_05250.
* 3-[(3aS,4S,5R,7aS)-5-Hydroxy-7a-methyl-1-oxooctahydro-1H-inden-4-yl]-3-oxopropanoyl-CoA => Acetyl-CoA + (3aS,4S,5R,7aS)-5-Hydroxy-7a-methyl-1-oxooctahydro-1H-indene-4-carboxyl-CoA. 3-[(3aS,4S,5R,7aS)-5-Hydroxy-7a-methyl-1-oxooctahydro-1H-inden-4-yl]-3-oxopropanoyl-CoA + CoA <=> (3aS,4S,5R,7aS)-5-Hydroxy-7a-methyl-1-oxooctahydro-1H-indene-4-carboxyl-CoA + Acetyl-CoA (R13479, EC 2.3.1.16). Catalysed by acetyl-CoA acyltransferase: CHX26_05255, CHX26_06710, CHX26_09765.
* (3aS,4S,5R,7aS)-5-Hydroxy-7a-methyl-1-oxooctahydro-1H-indene-4-carboxyl-CoA <=> (7aS)-7a-Methyl-1,5-dioxo-2,3,5,6,7,7a-hexahydro-1H-indene-4-carboxyl-CoA (R13480). Catalysed by hydroxylacyl dehydrogenase: CHX26_05235.
* (7aS)-7a-Methyl-1,5-dioxo-2,3,5,6,7,7a-hexahydro-1H-indene-4-carboxyl-CoA => (3R)-2-(2-carboxyethyl)-3-methyl-6-oxocyclohex-1-ene-1-carboxyl-CoA. (7aS)-7a-Methyl-1,5-dioxo-2,3,5,6,7,7a-hexahydro-1H-indene-4-carboxyl-CoA + H2O <=> (3R)-2-(2-carboxyethyl)-3-methyl-6-oxocyclohex-1-ene-1-carboxyl-CoA (R13481, EC 4.1.-.-). Catalysed by HIEC-CoA hydrolase: CHX26_05270.
* (3R)-2-(2-carboxyethyl)-3-methyl-6-oxocyclohex-1-ene-1-carboxyl-CoA => 9-Carboxy-6-methyl-3,7-dioxononanoyl-CoA. (3R)-2-(2-carboxyethyl)-3-methyl-6-oxocyclohex-1-ene-1-carboxyl-CoA + H2O <=> 9-Carboxy-6-methyl-3,7-dioxononanoyl-CoA (R13482, EC 4.1.-.-). Catalysed by COCHEA-CoA hydrolase alpha subunit: CHX26_05290; COCHEA-CoA hydrolase beta subunit: CHX26_05285.
* 9-Carboxy-6-methyl-3,7-dioxononanoyl-CoA => Acetyl-CoA + 7-Carboxy-4-methyl-5-oxoheptanoyl-CoA. 9-Carboxy-6-methyl-3,7-dioxononanoyl-CoA + CoA <=> 7-Carboxy-4-methyl-5-oxoheptanoyl-CoA + Acetyl-CoA (R13483, EC 2.3.1.16). Catalysed by acetyl-CoA acyltransferase: CHX26_05255, CHX26_06710, CHX26_09765.
* 7-Carboxy-4-methyl-5-oxoheptanoyl-CoA => (2E)-7-Carboxy-4-methyl-5-oxohept-2-enoyl-CoA. 7-Carboxy-4-methyl-5-oxoheptanoyl-CoA + Acceptor <=> (2E)-7-Carboxy-4-methyl-5-oxohept-2-enoyl-CoA + Reduced acceptor (R13484, EC 1.3.99.-). Catalysed by acyl-CoA dehydrogenase: CHX26_05265; acyl-CoA dehydrogenase: CHX26_05260.
* (2E)-7-Carboxy-4-methyl-5-oxohept-2-enoyl-CoA => 7-Carboxy-3-hydroxy-4-methyl-5-oxoheptanoyl-CoA. (2E)-7-Carboxy-4-methyl-5-oxohept-2-enoyl-CoA + H2O <=> 7-Carboxy-3-hydroxy-4-methyl-5-oxoheptanoyl-CoA (R13485, EC 4.2.1.-). Catalysed by enoyl-CoA hydratase: CHX26_05280.
* Delta4-Dafachronic acid => (25S)-3-Oxocholest-4-en-26-oyl-CoA. ATP + Delta4-Dafachronic acid + CoA <=> AMP + Diphosphate + (25S)-3-Oxocholest-4-en-26-oyl-CoA (R10770, EC 6.2.1.42). Catalysed by 3-oxocholest-4-en-26-oate---CoA ligase: CHX26_03665, CHX26_05405.
* (25R)-3-Oxocholest-4-en-26-oate => (25R)-3-Oxocholest-4-en-26-oyl-CoA. (25R)-3-Oxocholest-4-en-26-oate + ATP + CoA <=> (25R)-3-Oxocholest-4-en-26-oyl-CoA + AMP + Diphosphate (R13461, EC 6.2.1.42). Catalysed by 3-oxocholest-4-en-26-oate---CoA ligase: CHX26_03665, CHX26_05405.
* (25R)-3-Oxocholest-4-en-26-oyl-CoA <=> (25S)-3-Oxocholest-4-en-26-oyl-CoA (R13462, EC 5.1.99.4). Catalysed by alpha-methylacyl-CoA racemase: CHX26_00285.
* Testosterone => Androstenedione. Testosterone + NAD+ <=> Androstenedione + NADH + H+ (R01836, EC 1.1.1.51). Catalysed by 3(or 17)beta-hydroxysteroid dehydrogenase: CHX26_01065, CHX26_01075.
* Testosterone => Androstenedione. Testosterone + NADP+ <=> Androstenedione + NADPH + H+ (R01838, EC 1.1.1.51). Catalysed by 3(or 17)beta-hydroxysteroid dehydrogenase: CHX26_01065, CHX26_01075.
* 2-Hydroxy-cis-hex-2,4-dienoate => 4-Hydroxy-2-oxohexanoic acid. 2-Hydroxy-cis-hex-2,4-dienoate + H2O <=> 4-Hydroxy-2-oxohexanoic acid (R05864, EC 4.2.1.132). Catalysed by 2-oxopent-4-enoate/cis-2-oxohex-4-enoate hydratase: CHX26_05320.
* Epiandrosterone => 5alpha-Androstane-3,17-dione. Epiandrosterone + NAD+ <=> 5alpha-Androstane-3,17-dione + NADH + H+ (R09956, EC 1.1.1.51). Catalysed by 3(or 17)beta-hydroxysteroid dehydrogenase: CHX26_01065, CHX26_01075.
* Dehydroepiandrosterone => 5-Androstene-3,17-dione. Dehydroepiandrosterone + NAD+ <=> 5-Androstene-3,17-dione + NADH + H+ (R09957, EC 1.1.1.51). Catalysed by 3(or 17)beta-hydroxysteroid dehydrogenase: CHX26_01065, CHX26_01075.
* 5-Androstene-3,17-dione <=> Androstenedione (R09955, EC 5.3.3.1). Catalysed by steroid Delta-isomerase: CHX26_05225.
* 3,24-Dioxocholest-4-en-26-oyl-CoA => Propanoyl-CoA + 3-Oxochol-4-en-24-oyl-CoA. 3,24-Dioxocholest-4-en-26-oyl-CoA + CoA <=> 3-Oxochol-4-en-24-oyl-CoA + Propanoyl-CoA (R13467, EC 2.3.1.16). Catalysed by acetyl-CoA acyltransferase: CHX26_05255, CHX26_06710, CHX26_09765.
* 3,22-Dioxochol-4-en-24-oyl-CoA => Acetyl-CoA + 3-Oxopregnene-20-carboxyl-CoA. 3,22-Dioxochol-4-en-24-oyl-CoA + CoA <=> 3-Oxopregnene-20-carboxyl-CoA + Acetyl-CoA (R13471, EC 2.3.1.16). Catalysed by acetyl-CoA acyltransferase: CHX26_05255, CHX26_06710, CHX26_09765.

Name of this pathway: Steroid degradation - Porphyrobacter sp. HT-58-2
KEGG pathway phz00984
Class: Metabolism > Xenobiotics biodegradation and metabolism
